One subsystem of Acaryochloris_sp__CCMEE_5410_SEED_model (sandialabs/RetSynth), a genome-scale metabolic model of Acaryochloris sp. CCMEE 5410: 6 reactions and 4 genes.
The model file names no subsystems; reactions are grouped by the subsystem or pathway that their identifiers have in BiGG, VMH, KEGG or MetaCyc, so a group may be only a fragment of its pathway.

reaction | equation | compartment | EC | gene rule | PMID
Undecaprenyl-diphosphate phosphohydrolase | Bactoprenyl diphosphate + H2O -> H+ + Phosphate + Undecaprenylphosphate | cytosol_0 | 3.6.1.27 | kb|g.735.peg.4732 | -
UDPMurAc(oyl-L-Ala-D-gamma-Glu-L-Lys-D-Ala-D-Ala):undecaprenyl- | UDP-N-acetylmuramoyl-L-alanyl-D-glutamyl-6-carboxy-L-lysyl-D-alanyl- D-alanine + Undecaprenylphosphate <-> Undecaprenyl-diphospho-N-acetylmuramoyl-L-alanyl-D-glutamyl-meso-2-6-diaminopimeloyl-D-alanyl-D-alanine + UMP | cytosol_0 | 2.7.8.13 | kb|g.735.peg.2722 | -
UDPMurAc(oyl-L-Ala-D-gamma-Glu-L-Lys-D-Ala-D-Ala):undecaprenyl- | UDPMurAc(oyl-L-Ala-D-gamma-Glu-L-Lys-D-Ala-D-Ala) + Undecaprenylphosphate <-> UMP + MurAc(oyl-L-Ala-D-gamma-Glu-L-Lys-D-Ala-D-Ala)-diphospho- undecaprenol | cytosol_0 | 2.7.8.13 | kb|g.735.peg.2722 | -
UDP-N-acetylglucosamine-N-acetylmuramyl-(pentapeptide)pyrophosphoryl-undecaprenol N-acetylglucosamine transferase | MurAc(oyl-L-Ala-D-gamma-Glu-L-Lys-D-Ala-D-Ala)-diphospho- undecaprenol + UDP-N-acetylglucosamine <-> UDP + Undecaprenyl-diphospho-N-acetylmuramoyl-(N-acetylglucosamine)-L-alanyl-gamma-D-glutamyl-L-lysyl-D-alanyl-D-alanine | cytosol_0 | 2.4.1.227 | kb|g.735.peg.6525 | -
Undecaprenyl-diphospho-N-acetylmuramoyl-(N-acetylglucosamine)- | ATP + NH3 + Undecaprenyl-diphospho-N-acetylmuramoyl-(N-acetylglucosamine)-L-alanyl-gamma-D-glutamyl-L-lysyl-D-alanyl-D-alanine -> H+ + Phosphate + Undecaprenyl-diphospho-N-acetylmuramoyl-(N-acetylglucosamine)-L-alanyl-D-isoglutaminyl-L-lysyl-D-alanyl-D-alanine + ADP | cytosol_0 | 6.3.1.2 | kb|g.735.peg.4609 | -
UDP-N-acetylglucosamine-N-acetylmuramyl-(pentapeptide)pyrophosphoryl-undecaprenol N-acetylglucosamine transferase | Undecaprenyl-diphospho-N-acetylmuramoyl-L-alanyl-D-glutamyl-meso-2-6-diaminopimeloyl-D-alanyl-D-alanine + UDP-N-acetylglucosamine <-> UDP + Undecaprenyl-diphospho-N-acetylmuramoyl--N-acetylglucosamine-L-ala-D-glu-meso-2-6-diaminopimeloyl-D-ala-D-ala | cytosol_0 | 2.4.1.227 | kb|g.735.peg.6525 | -

Genes: kb|g.735.peg.4609, kb|g.735.peg.4732, kb|g.735.peg.6525, kb|g.735.peg.2722

Subsystem: Peptidoglycan biosynthesis